Bacillus_thermoamylovorans (opencobra/cobratoolbox): Glutathione metabolism
Organism: Caldibacillus thermoamylovorans
5 reactions and 4 genes.

reaction | equation | compartment | EC | gene rule | PMID
AMPTASECG: Alanyl Aminopeptidase (Cys-Gly) | L-cysteinylglycine + H2O -> L-cysteine + Glycine | cytosol | 3.4.11.1, 3.4.11.2, 3.4.11.23 | g.239847.CDS.328 or g.239847.CDS.2741 | -
OPAHir: 5-Oxoproline Amidohydrolase (ATP-Hydrolysing) (Ir) | 5-oxoprolinate + ATP + 2 H2O -> ADP + L-glutamate(1-) + H+ + phosphate | cytosol | - | g.239847.CDS.1571 | -
5GLUP5T1: (5-Glutamyl)-peptide:amino-acid 5-glutamyltransferase | L-3-Cyanoalanine + L-glutamate(1-) + H+ <-> gamma-Glutamyl-beta-cyanoalanine + H2O | cytosol | - | g.239847.CDS.3392 | -
5GLUP5T2: (5-Glutamyl)-peptide:amino-acid 5-glutamyltransferase | L-3-Cyanoalanine + L-glutamate(1-) + 2 H+ -> gamma-Glutamyl-3-aminopropiononitrile + CO2 + H2O | cytosol | - | g.239847.CDS.3392 | -
GGTA: Gamma-glutamyltransferase | L-cysteinylglycine + L-glutamate(1-) -> Reduced glutathione + H2O | cytosol | - | g.239847.CDS.3392 | -

Genes: g.239847.CDS.3392, g.239847.CDS.328, g.239847.CDS.2741, g.239847.CDS.1571